One subsystem of AGORA2 Streptococcus mutans GS 5, a genome-scale metabolic model of Streptococcus mutans GS 5, version 2.01: 5 reactions and 9 genes.

reaction | equation | compartment | EC | gene rule | PMID
acetolactate decarboxylase | (S)-2-Acetolactate + proton → (R)-Acetoin + Carbon dioxide | cytosol | 4.1.1.5 | budA or SMUGS5_RS06495 | -
acetoin dehydrogenase complex | (R)-Acetoin + Coenzyme A + Nicotinamide adenine dinucleotide ⇌ Acetaldehyde + Acetyl-CoA + proton + Nicotinamide adenine dinucleotide - reduced | cytosol | 2.3.1.190 | SMUGS5_RS00630 and SMUGS5_RS00625 and SMUGS5_RS00615 and SMUGS5_RS00620 | -
R R butanediol dehydrogenase | R R 2 3 Butanediol + Nicotinamide adenine dinucleotide ⇌ (R)-Acetoin + proton + Nicotinamide adenine dinucleotide - reduced | cytosol | 1.1.1.4 | SMUGS5_RS05975 | -
acyl-CoA dehydrogenase (butanoyl-CoA) | crotonoyl-CoA(4-) + proton + Nicotinamide adenine dinucleotide - reduced ⇌ Butanoyl-CoA + Nicotinamide adenine dinucleotide | cytosol | 1.3.8.1 | SMUGS5_RS04325 | -
succinate-semialdehyde dehydrogenase (NAD), reversible | Water + Nicotinamide adenine dinucleotide + Succinic semialdehyde ⇌ 2 proton + Nicotinamide adenine dinucleotide - reduced + Succinate | cytosol | 1.2.1.16, 1.2.1.24 | SMUGS5_RS09635 | -

Subsystem: Butanoate metabolism